One subsystem of R_gnavus (DriesClose/Validation-PaRMMoSaHN), a genome-scale metabolic model of an organism or community that the file does not name: 9 reactions and 4 genes.

- H2O + NAD -> 2 H+ + AMP + Nicotinamide ribonucleotide in the cytosol. NAD+ phosphohydrolase (EC 3.6.1.23, 3.6.1.9, 3.6.1.19), encoded by BPNJPA_14830. KEGG R00103; MetaNetX MNXR101861.
- ATP + Nicotinamide ribonucleotide <-> PPi + NAD in the cytosol. ATP:nicotinamide-nucleotide adenylyltransferase (EC 2.7.7.18), encoded by BPNJPA_07995. KEGG R00137; MetaNetX MNXR95841.
- H2O + Nicotinamide -> NH3 + Niacin in the cytosol. Nicotinamide amidohydrolase (EC 3.5.1.19), no gene assigned. KEGG R01268; MetaNetX MNXR101977.
- PRPP + Niacin -> PPi + Nicotinate ribonucleotide in the cytosol. Nicotinate D-ribonucleotide:diphosphate phosphoribosyltransferase (EC 6.3.4.21, 2.4.2.11), encoded by BPNJPA_02240.
- ATP + Nicotinate ribonucleotide <-> PPi + Deamido-NAD in the cytosol. ATP:nicotinamide-nucleotide adenylyltransferase (EC 2.7.7.18), encoded by BPNJPA_07995. KEGG R03005; MetaNetX MNXR101978.
- NH3 + ATP + Deamido-NAD -> PPi + 2 H+ + NAD + AMP in the cytosol. deamido-NAD+:ammonia ligase (AMP-forming) (EC 6.3.5.1), encoded by BPNJPA_10820. KEGG R00189; MetaNetX MNXR101897.
- H2O + ATP + L-Glutamine + Deamido-NAD -> PPi + 2 H+ + NAD + L-Glutamate + AMP in the cytosol. Deamido-NAD+:L-glutamine amido-ligase (AMP-forming) (EC 6.3.5.1), encoded by BPNJPA_10820. KEGG R00257; MetaNetX MNXR97678.
- H2O + Deamido-NAD -> 2 H+ + AMP + Nicotinate ribonucleotide in the cytosol. Deamino-NAD+ nucleotidohydrolase (EC 3.6.1.23, 3.6.1.9, 3.6.1.19), encoded by BPNJPA_14830. KEGG R03004; MetaNetX MNXR97624.
- H2O + ATP + PRPP + Niacin -> PPi + Phosphate + H+ + ADP + Nicotinate ribonucleotide in the cytosol. nicotinic acid mononucleotide pyrophosphorylase (EC 6.3.4.21, 2.4.2.11), encoded by BPNJPA_02240. KEGG R01724; MetaNetX MNXR101909.

Genes: BPNJPA_14830, BPNJPA_07995, BPNJPA_10820, BPNJPA_02240

Subsystem: NAD salvage pathway I (PNC VI cycle)